Pathway: Nucleotide metabolism - Paenibacillus sp. JDR-2
KEGG pathway pjd01232
Organism: Paenibacillus sp. JDR-2 (Prokaryotes > Bacteria > Bacilli > Paenibacillus)
Genes are placed on KEGG's reference pathway by orthology. The organism may not use every step.
Class: Pathway map

## Deoxyribonucleotide biosynthesis, ADP/GDP/CDP/UDP => dATP/dGTP/dCTP/dUTP (module M00053, complete in this genome)
(1) ADP => dADP. dADP + Thioredoxin disulfide + H2O <=> Thioredoxin + ADP (R02017, EC 1.17.4.1). Catalysed by ribonucleoside-diphosphate reductase alpha chain: Pjdr2_3990, Pjdr2_4011; ribonucleoside-diphosphate reductase beta chain: Pjdr2_4010.
(2) dADP <=> dATP. ATP + dADP <=> ADP + dATP (R01137, EC 2.7.4.6). Catalysed by nucleoside-diphosphate kinase: Pjdr2_1217, Pjdr2_2412, Pjdr2_5246.
(3) New starting compound: GDP => dGDP. dGDP + Thioredoxin disulfide + H2O <=> GDP + Thioredoxin (R02019, EC 1.17.4.1). Catalysed by ribonucleoside-diphosphate reductase alpha chain: Pjdr2_3990, Pjdr2_4011; ribonucleoside-diphosphate reductase beta chain: Pjdr2_4010.
(4) dGDP <=> dGTP. ATP + dGDP <=> ADP + dGTP (R01857, EC 2.7.4.6). Catalysed by nucleoside-diphosphate kinase: Pjdr2_1217, Pjdr2_2412, Pjdr2_5246.
(5) New starting compound: CDP => dCDP. dCDP + Thioredoxin disulfide + H2O <=> Thioredoxin + CDP (R02024, EC 1.17.4.1). Catalysed by ribonucleoside-diphosphate reductase alpha chain: Pjdr2_3990, Pjdr2_4011; ribonucleoside-diphosphate reductase beta chain: Pjdr2_4010.
(6) dCDP <=> dCTP. ATP + dCDP <=> ADP + dCTP (R02326, EC 2.7.4.6). Catalysed by nucleoside-diphosphate kinase: Pjdr2_1217, Pjdr2_2412, Pjdr2_5246.
(7) New starting compound: UDP <=> dUDP. dUDP + Thioredoxin disulfide + H2O <=> Thioredoxin + UDP (R02018, EC 1.17.4.1). Catalysed by ribonucleoside-diphosphate reductase alpha chain: Pjdr2_3990, Pjdr2_4011; ribonucleoside-diphosphate reductase beta chain: Pjdr2_4010.
(8) dUDP <=> dUTP. ATP + dUDP <=> ADP + dUTP (R02331, EC 2.7.4.6). Catalysed by nucleoside-diphosphate kinase: Pjdr2_1217, Pjdr2_2412, Pjdr2_5246.

## Pyrimidine deoxyribonucleotide biosynthesis, UDP => dTTP (module M00938, complete in this genome)
(1) UDP <=> dUDP. Reaction R02018 (Pjdr2_3990, Pjdr2_4011, Pjdr2_4010), as in step 7 of module M00053.
(2) dUDP <=> dUTP. Reaction R02331 (Pjdr2_1217, Pjdr2_2412, Pjdr2_5246), as in step 8 of module M00053.
(3) dUTP => dUMP. dUTP + H2O <=> dUMP + Diphosphate (R02100, EC 3.6.1.23). Catalysed by dUTP diphosphatase: Pjdr2_3398.
(4) dUMP => dTMP. dUMP + 5,10-Methylenetetrahydrofolate <=> Dihydrofolate + dTMP (R02101, EC 2.1.1.45). Catalysed by thymidylate synthase: Pjdr2_2655.
(5) dTMP => dTDP. ATP + dTMP <=> ADP + dTDP (R02094, EC 2.7.4.9). Catalysed by dTMP kinase: Pjdr2_0013.
(6) dTDP <=> dTTP. ATP + dTDP <=> ADP + dTTP (R02093, EC 2.7.4.6). Catalysed by nucleoside-diphosphate kinase: Pjdr2_1217, Pjdr2_2412, Pjdr2_5246.

## Guanine ribonucleotide biosynthesis, IMP => GDP,GTP (module M00050, complete in this genome)
(1) IMP => Xanthosine 5'-phosphate. IMP + NAD+ + H2O <=> Xanthosine 5'-phosphate + NADH + H+ (R01130, EC 1.1.1.205). Catalysed by IMP dehydrogenase: Pjdr2_0089.
(2) Xanthosine 5'-phosphate => GMP. ATP + Xanthosine 5'-phosphate + Ammonia <=> AMP + Diphosphate + GMP (R01230, EC 6.3.5.2). Catalysed by GMP synthase (glutamine-hydrolysing): Pjdr2_0836. Alternatively: ATP + Xanthosine 5'-phosphate + L-Glutamine + H2O <=> AMP + Diphosphate + GMP + L-Glutamate (R01231, EC 6.3.5.2). Catalysed by GMP synthase (glutamine-hydrolysing): Pjdr2_0836.
(3) GMP <=> GDP. ATP + GMP <=> ADP + GDP (R00332, EC 2.7.4.8). Catalysed by guanylate kinase: Pjdr2_3765.
(4) GDP <=> GTP. ATP + GDP <=> ADP + GTP (R00330, EC 2.7.4.6). Catalysed by nucleoside-diphosphate kinase: Pjdr2_1217, Pjdr2_2412, Pjdr2_5246.

## Pyrimidine ribonucleotide biosynthesis, UMP => UDP/UTP,CDP/CTP (module M00052, complete in this genome)
(1) UMP <=> UDP. ATP + UMP <=> ADP + UDP (R00158, EC 2.7.4.22). Catalysed by uridylate kinase: Pjdr2_3419.
(2) UDP <=> UTP. ATP + UDP <=> ADP + UTP (R00156, EC 2.7.4.6). Catalysed by nucleoside-diphosphate kinase: Pjdr2_1217, Pjdr2_2412, Pjdr2_5246.
(3) UTP => CTP. ATP + UTP + Ammonia <=> ADP + Orthophosphate + CTP (R00571, EC 6.3.4.2). Catalysed by CTP synthase: Pjdr2_0137. Alternatively: ATP + UTP + L-Glutamine + H2O <=> ADP + Orthophosphate + CTP + L-Glutamate (R00573, EC 6.3.4.2). Catalysed by CTP synthase: Pjdr2_0137.
(4) CTP <=> CDP. ATP + CDP <=> ADP + CTP (R00570, EC 2.7.4.6). Catalysed by nucleoside-diphosphate kinase: Pjdr2_1217, Pjdr2_2412, Pjdr2_5246.

## Adenine ribonucleotide biosynthesis, IMP => ADP,ATP (module M00049, complete in this genome)
(1) IMP => N6-(1,2-Dicarboxyethyl)-AMP. GTP + IMP + L-Aspartate <=> GDP + Orthophosphate + N6-(1,2-Dicarboxyethyl)-AMP (R01135, EC 6.3.4.4). Catalysed by adenylosuccinate synthase: Pjdr2_0612, Pjdr2_6258.
(2) N6-(1,2-Dicarboxyethyl)-AMP => AMP. N6-(1,2-Dicarboxyethyl)-AMP <=> Fumarate + AMP (R01083, EC 4.3.2.2). Catalysed by adenylosuccinate lyase: Pjdr2_0862.
(3) AMP <=> ADP. ATP + AMP <=> 2 ADP (R00127, EC 2.7.4.3). Catalysed by adenylate kinase: Pjdr2_5659.
(4) ADP <=> ATP. ATP + NDP <=> ADP + Nucleoside triphosphate (R00331, EC 2.7.4.6). Catalysed by nucleoside-diphosphate kinase: Pjdr2_1217, Pjdr2_2412, Pjdr2_5246.

## Adenine ribonucleotide degradation, AMP => Urate (module M00958, partly present)
(1) AMP => IMP. Reaction R00181. No gene is listed for this step.
(2) IMP => Inosine. IMP + H2O <=> Inosine + Orthophosphate (R01126, EC 3.1.3.5). Catalysed by 5'-nucleotidase: Pjdr2_4611; 5'-nucleotidase / UDP-sugar diphosphatase: Pjdr2_0438.
(3) From the substrate of step 1: AMP => Adenosine. AMP + H2O <=> Adenosine + Orthophosphate (R00183, EC 3.1.3.5). Catalysed by 5'-nucleotidase: Pjdr2_4611; 5'-nucleotidase / UDP-sugar diphosphatase: Pjdr2_0438.
(4) Adenosine => Inosine. Adenosine + H2O <=> Inosine + Ammonia (R01560, EC 3.5.4.4). Catalysed by adenosine deaminase: Pjdr2_3310; purine-nucleoside/S-methyl-5'-thioadenosine phosphorylase / adenosine deaminase: Pjdr2_3879.
(5) Inosine <=> Hypoxanthine. Inosine + Orthophosphate <=> Hypoxanthine + alpha-D-Ribose 1-phosphate (R01863, EC 2.4.2.1). Catalysed by purine-nucleoside phosphorylase: Pjdr2_2335; purine-nucleoside/S-methyl-5'-thioadenosine phosphorylase / adenosine deaminase: Pjdr2_3879; purine/pyrimidine-nucleoside phosphorylase: Pjdr2_1255.
(6) Hypoxanthine => Xanthine. Hypoxanthine + NAD+ + H2O <=> Xanthine + NADH + H+ (R01768, EC 1.17.1.4). Catalysed by xanthine dehydrogenase molybdenum-binding subunit: Pjdr2_3318.
(7) Xanthine => Urate. Xanthine + NAD+ + H2O <=> Urate + NADH + H+ (R02103, EC 1.17.1.4). Catalysed by xanthine dehydrogenase molybdenum-binding subunit: Pjdr2_3318.

## Guanine ribonucleotide degradation, GMP => Urate (module M00959, partly present)
(1) GMP => Guanosine. GMP + H2O <=> Guanosine + Orthophosphate (R01227, EC 3.1.3.5). Catalysed by 5'-nucleotidase: Pjdr2_4611; 5'-nucleotidase / UDP-sugar diphosphatase: Pjdr2_0438.
(2) Guanosine <=> Guanine. Guanosine + Orthophosphate <=> Guanine + alpha-D-Ribose 1-phosphate (R02147, EC 2.4.2.1). Catalysed by purine-nucleoside phosphorylase: Pjdr2_2335; purine-nucleoside/S-methyl-5'-thioadenosine phosphorylase / adenosine deaminase: Pjdr2_3879; purine/pyrimidine-nucleoside phosphorylase: Pjdr2_1255.
(3) Guanine => Xanthine. Reaction R01676. No gene is listed for this step.
(4) Xanthine => Urate. Reaction R02103 (Pjdr2_3318), as in step 7 of module M00958.

## Further reactions
Adenine <=> AMP. AMP + Diphosphate <=> Adenine + 5-Phospho-alpha-D-ribose 1-diphosphate (R00190, EC 2.4.2.7). Catalysed by adenine phosphoribosyltransferase: Pjdr2_4385.
Adenine => Hypoxanthine. Adenine + H2O <=> Hypoxanthine + Ammonia (R01244, EC 3.5.4.2). Catalysed by adenine deaminase: Pjdr2_1876.
Hypoxanthine => IMP. IMP + Diphosphate <=> Hypoxanthine + 5-Phospho-alpha-D-ribose 1-diphosphate (R01132, EC 2.4.2.8). Catalysed by hypoxanthine phosphoribosyltransferase: Pjdr2_0062.
dGTP => Deoxyguanosine. dGTP + H2O <=> Deoxyguanosine + Triphosphate (R01856, EC 3.1.5.1). Catalysed by dGTPase: Pjdr2_5890.
dGMP => Deoxyguanosine. dGMP + H2O <=> Deoxyguanosine + Orthophosphate (R01968, EC 3.1.3.5, 3.1.3.89). Catalysed by 5'-nucleotidase: Pjdr2_4611; 5'-deoxynucleotidase: Pjdr2_1496; 5'-nucleotidase / UDP-sugar diphosphatase: Pjdr2_0438.
Deoxyguanosine <=> Guanine. Deoxyguanosine + Orthophosphate <=> Guanine + 2-Deoxy-D-ribose 1-phosphate (R01969, EC 2.4.2.1). Catalysed by purine-nucleoside phosphorylase: Pjdr2_2335.
Guanine => GMP. GMP + Diphosphate <=> Guanine + 5-Phospho-alpha-D-ribose 1-diphosphate (R01229, EC 2.4.2.22, 2.4.2.8). Catalysed by hypoxanthine phosphoribosyltransferase: Pjdr2_0062; xanthine phosphoribosyltransferase: Pjdr2_1053, Pjdr2_2159, Pjdr2_3999.
dGMP <=> dGDP. ATP + dGMP <=> ADP + dGDP (R02090, EC 2.7.4.8). Catalysed by guanylate kinase: Pjdr2_3765.
Cytosine => Uracil. Cytosine + H2O <=> Uracil + Ammonia (R00974, EC 3.5.4.1). Catalysed by cytosine/creatinine deaminase: Pjdr2_3622, Pjdr2_6131, Pjdr2_6134.
Uracil => UMP. UMP + Diphosphate <=> Uracil + 5-Phospho-alpha-D-ribose 1-diphosphate (R00966, EC 2.4.2.9). Catalysed by uracil phosphoribosyltransferase: Pjdr2_5828; pyrimidine operon attenuation protein / uracil phosphoribosyltransferase: Pjdr2_3865.
UMP => Uridine. UMP + H2O <=> Uridine + Orthophosphate (R00963, EC 3.1.3.5, 3.1.3.-). Catalysed by 5'-nucleotidase: Pjdr2_4611; pyrimidine 5'-nucleotidase: Pjdr2_3718; 5'-nucleotidase / UDP-sugar diphosphatase: Pjdr2_0438.
Uridine => UMP. ATP + Uridine <=> ADP + UMP (R00964, EC 2.7.1.48). Catalysed by uridine kinase: Pjdr2_1887.
Uridine => UMP. GTP + Uridine <=> GDP + UMP (R00968, EC 2.7.1.48). Catalysed by uridine kinase: Pjdr2_1887.
Uridine <=> Uracil. Uridine + Orthophosphate <=> Uracil + alpha-D-Ribose 1-phosphate (R01876, EC 2.4.2.2). Catalysed by pyrimidine-nucleoside phosphorylase: Pjdr2_2337; purine/pyrimidine-nucleoside phosphorylase: Pjdr2_1255.
CMP => Cytidine. CMP + H2O <=> Cytidine + Orthophosphate (R00511, EC 3.1.3.5, 3.1.3.-). Catalysed by 5'-nucleotidase: Pjdr2_4611; pyrimidine 5'-nucleotidase: Pjdr2_3718; 5'-nucleotidase / UDP-sugar diphosphatase: Pjdr2_0438.
Cytidine => CMP. ATP + Cytidine <=> ADP + CMP (R00513, EC 2.7.1.48). Catalysed by uridine kinase: Pjdr2_1887.
CMP <=> CDP. ATP + CMP <=> ADP + CDP (R00512, EC 2.7.4.25). Catalysed by CMP/dCMP kinase: Pjdr2_2384.
Cytidine => CMP. GTP + Cytidine <=> GDP + CMP (R00517, EC 2.7.1.48). Catalysed by uridine kinase: Pjdr2_1887.
Cytidine => Uridine. Cytidine + H2O <=> Uridine + Ammonia (R01878, EC 3.5.4.5). Catalysed by cytidine deaminase: Pjdr2_2235.
Cytidine <=> Cytosine. Cytidine + Orthophosphate <=> Cytosine + alpha-D-Ribose 1-phosphate (R02296, EC 2.4.2.2). Catalysed by pyrimidine-nucleoside phosphorylase: Pjdr2_2337; purine/pyrimidine-nucleoside phosphorylase: Pjdr2_1255.
dCMP => dUMP. dCMP + H2O <=> dUMP + Ammonia (R01663, EC 3.5.4.12). Catalysed by dCMP deaminase: Pjdr2_2193.
dUMP => dUDP. ATP + dUMP <=> ADP + dUDP (R02098, EC 2.7.4.9). Catalysed by dTMP kinase: Pjdr2_0013.
dUMP => Deoxyuridine. dUMP + H2O <=> Deoxyuridine + Orthophosphate (R02102, EC 3.1.3.5, 3.1.3.89, 3.1.3.-). Catalysed by 5'-nucleotidase: Pjdr2_4611; 5'-deoxynucleotidase: Pjdr2_1496; pyrimidine 5'-nucleotidase: Pjdr2_3718; 5'-nucleotidase / UDP-sugar diphosphatase: Pjdr2_0438.
Deoxyuridine => dUMP. ATP + Deoxyuridine <=> ADP + dUMP (R02099, EC 2.7.1.21). Catalysed by thymidine kinase: Pjdr2_4014.
dCMP => Deoxycytidine. dCMP + H2O <=> Deoxycytidine + Orthophosphate (R01664, EC 3.1.3.5, 3.1.3.89, 3.1.3.-). Catalysed by 5'-nucleotidase: Pjdr2_4611; 5'-deoxynucleotidase: Pjdr2_1496; pyrimidine 5'-nucleotidase: Pjdr2_3718; 5'-nucleotidase / UDP-sugar diphosphatase: Pjdr2_0438.
Deoxycytidine => dCMP. ATP + Deoxycytidine <=> ADP + dCMP (R01666, EC 2.7.1.74). Catalysed by deoxyadenosine/deoxycytidine kinase: Pjdr2_1278.
dCMP <=> dCDP. ATP + dCMP <=> ADP + dCDP (R01665, EC 2.7.4.25). Catalysed by CMP/dCMP kinase: Pjdr2_2384.
Deoxycytidine => Deoxyuridine. Deoxycytidine + H2O <=> Deoxyuridine + Ammonia (R02485, EC 3.5.4.5). Catalysed by cytidine deaminase: Pjdr2_2235.
dTMP => Thymidine. dTMP + H2O <=> Thymidine + Orthophosphate (R01569, EC 3.1.3.5, 3.1.3.89, 3.1.3.-). Catalysed by 5'-nucleotidase: Pjdr2_4611; 5'-deoxynucleotidase: Pjdr2_1496; pyrimidine 5'-nucleotidase: Pjdr2_3718; 5'-nucleotidase / UDP-sugar diphosphatase: Pjdr2_0438.
Thymidine => dTMP. ATP + Thymidine <=> ADP + dTMP (R01567, EC 2.7.1.21). Catalysed by thymidine kinase: Pjdr2_4014.
Thymidine <=> Thymine. Thymidine + Orthophosphate <=> Thymine + 2-Deoxy-D-ribose 1-phosphate (R01570, EC 2.4.2.2). Catalysed by pyrimidine-nucleoside phosphorylase: Pjdr2_2337; purine/pyrimidine-nucleoside phosphorylase: Pjdr2_1255.
dTTP => dTMP. dTTP + H2O <=> dTMP + Diphosphate (R11323, EC 3.6.1.-). Catalysed by nucleoside triphosphate pyrophosphatase: Pjdr2_4424.
Adenosine <=> Adenine. Adenosine + Orthophosphate <=> Adenine + alpha-D-Ribose 1-phosphate (R01561, EC 2.4.2.1). Catalysed by purine-nucleoside phosphorylase: Pjdr2_2335; purine-nucleoside/S-methyl-5'-thioadenosine phosphorylase / adenosine deaminase: Pjdr2_3879; purine/pyrimidine-nucleoside phosphorylase: Pjdr2_1255.
Xanthine => Xanthosine 5'-phosphate. Xanthosine 5'-phosphate + Diphosphate <=> Xanthine + 5-Phospho-alpha-D-ribose 1-diphosphate (R02142, EC 2.4.2.22, 2.4.2.8). Catalysed by hypoxanthine phosphoribosyltransferase: Pjdr2_0062; xanthine phosphoribosyltransferase: Pjdr2_1053, Pjdr2_2159, Pjdr2_3999.
Xanthosine 5'-phosphate => Xanthosine. Xanthosine 5'-phosphate + H2O <=> Xanthosine + Orthophosphate (R02719, EC 3.1.3.5). Catalysed by 5'-nucleotidase: Pjdr2_4611; 5'-nucleotidase / UDP-sugar diphosphatase: Pjdr2_0438.
Xanthosine <=> Xanthine. Xanthosine + Orthophosphate <=> Xanthine + alpha-D-Ribose 1-phosphate (R02297, EC 2.4.2.1). Catalysed by purine-nucleoside phosphorylase: Pjdr2_2335; purine/pyrimidine-nucleoside phosphorylase: Pjdr2_1255.
UTP => UMP. UTP + H2O <=> UMP + Diphosphate (R00662, EC 3.6.1.-). Catalysed by nucleoside triphosphate pyrophosphatase: Pjdr2_4424.
CTP => CMP. CTP + H2O <=> CMP + Diphosphate (R00515, EC 3.6.1.-). Catalysed by nucleoside triphosphate pyrophosphatase: Pjdr2_4424.
XTP => Xanthosine 5'-phosphate. XTP + H2O <=> Xanthosine 5'-phosphate + Diphosphate (R02720, EC 3.6.1.66). Catalysed by XTP/dITP diphosphohydrolase: Pjdr2_4457.
dIDP <=> dITP. ATP + dIDP <=> ADP + dITP (R03530, EC 2.7.4.6). Catalysed by nucleoside-diphosphate kinase: Pjdr2_1217, Pjdr2_2412, Pjdr2_5246.
dITP => 2'-Deoxyinosine 5'-phosphate. dITP + H2O <=> 2'-Deoxyinosine 5'-phosphate + Diphosphate (R03531, EC 3.6.1.66). Catalysed by XTP/dITP diphosphohydrolase: Pjdr2_4457.
2'-Deoxyinosine 5'-phosphate => Deoxyinosine. 2'-Deoxyinosine 5'-phosphate + H2O <=> Deoxyinosine + Orthophosphate (R12958, EC 3.1.3.5, 3.1.3.89). Catalysed by 5'-nucleotidase: Pjdr2_4611; 5'-deoxynucleotidase: Pjdr2_1496; 5'-nucleotidase / UDP-sugar diphosphatase: Pjdr2_0438.
Deoxyinosine <=> Hypoxanthine. Deoxyinosine + Orthophosphate <=> Hypoxanthine + 2-Deoxy-D-ribose 1-phosphate (R02748, EC 2.4.2.1). Catalysed by purine-nucleoside phosphorylase: Pjdr2_2335.
IDP <=> ITP. ATP + IDP <=> ADP + ITP (R00722, EC 2.7.4.6). Catalysed by nucleoside-diphosphate kinase: Pjdr2_1217, Pjdr2_2412, Pjdr2_5246.
dAMP <=> dADP. ATP + dAMP <=> ADP + dADP (R01547, EC 2.7.4.3). Catalysed by adenylate kinase: Pjdr2_5659.
dAMP => Deoxyadenosine. dAMP + H2O <=> Deoxyadenosine + Orthophosphate (R02088, EC 3.1.3.5, 3.1.3.89). Catalysed by 5'-nucleotidase: Pjdr2_4611; 5'-deoxynucleotidase: Pjdr2_1496; 5'-nucleotidase / UDP-sugar diphosphatase: Pjdr2_0438.
Deoxyadenosine => dAMP. ATP + Deoxyadenosine <=> ADP + dAMP (R02089, EC 2.7.1.76). Catalysed by deoxyadenosine/deoxycytidine kinase: Pjdr2_1278.
Deoxyadenosine => Deoxyinosine. Deoxyadenosine + H2O <=> Deoxyinosine + Ammonia (R02556, EC 3.5.4.4). Catalysed by adenosine deaminase: Pjdr2_3310.
Deoxyadenosine <=> Adenine. Deoxyadenosine + Orthophosphate <=> Adenine + 2-Deoxy-D-ribose 1-phosphate (R02557, EC 2.4.2.1). Catalysed by purine-nucleoside phosphorylase: Pjdr2_2335.

## Modules complete in this genome
Adenine ribonucleotide biosynthesis, IMP => ADP,ATP (M00049)
Guanine ribonucleotide biosynthesis, IMP => GDP,GTP (M00050)
Pyrimidine ribonucleotide biosynthesis, UMP => UDP/UTP,CDP/CTP (M00052)
Deoxyribonucleotide biosynthesis, ADP/GDP/CDP/UDP => dATP/dGTP/dCTP/dUTP (M00053)
Pyrimidine deoxyribonucleotide biosynthesis, UDP => dTTP (M00938)
